One subsystem of Latilactobacillus_sakei_ELA214065_testmultiplegenomes (TheMEMOLab/SalmonMicrobialGenomeAtlas_SMGA), a genome-scale metabolic model of Latilactobacillus sakei: 19 reactions and 16 genes.

1. Deoxyribokinase, EC 2.7.1.15
   ATP + 2-deoxy-D-ribose -> 2-deoxy-D-ribose 5-phosphate(2-) + ADP + proton  (cytosol)
   Genes: Latilactobacillus_sakei_ELA214065__testmultiplegenomes.RAST.CDS.1634

2. 2-Deoxy-D-ribose-5-phosphate acetaldehyde-lyase
   2-deoxy-D-ribose 5-phosphate(2-) <-> Acetaldehyde + Glyceraldehyde 3-phosphate  (cytosol)
   Genes: Latilactobacillus_sakei_ELA214065__testmultiplegenomes.RAST.CDS.362

3. Transaldolase, EC 2.2.1.2
   Glyceraldehyde 3-phosphate + Sedoheptulose 7-phosphate <-> D-Erythrose 4-phosphate + D-Fructose 6-phosphate  (cytosol)

4. Sedoheptulose 1,7-bisphosphate D-glyceraldehyde-3-phosphate-lyase, EC 4.1.2, 4.1.2.13
   Sedoheptulose 1,7-bisphosphate <-> Dihydroxyacetone phosphate + D-Erythrose 4-phosphate  (cytosol)
   Genes: Latilactobacillus_sakei_ELA214065__testmultiplegenomes.RAST.CDS.1540

5. 2-Deoxy-D-Ribose 1-Phosphate 1, 5-Phosphomutase Ec:5.4.2.7
   2-Deoxy-D-ribose 1-phosphate <-> 2-deoxy-D-ribose 5-phosphate(2-)  (cytosol)
   Genes: Latilactobacillus_sakei_ELA214065__testmultiplegenomes.RAST.CDS.361

6. Glucose 6-Phosphate Dehydrogenase, EC 1.1.1.363, 1.1.1.49
   D-Glucose 6-phosphate + Nicotinamide adenine dinucleotide phosphate <-> 6-phospho-D-glucono-1,5-lactone + proton + Nicotinamide adenine dinucleotide phosphate - reduced  (cytosol)
   Genes: Latilactobacillus_sakei_ELA214065__testmultiplegenomes.RAST.CDS.1102

7. 6-Phosphogluconolactonase, EC 3.1.1.31
   6-phospho-D-glucono-1,5-lactone + Water -> 6-Phospho-D-gluconate + proton  (cytosol)
   Genes: Latilactobacillus_sakei_ELA214065__testmultiplegenomes.RAST.CDS.689

8. Phosphogluconate Dehydrogenase, EC 1.1.1.351, 1.1.1.44
   6-Phospho-D-gluconate + Nicotinamide adenine dinucleotide phosphate -> Carbon dioxide + Nicotinamide adenine dinucleotide phosphate - reduced + D-ribulose 5-phosphate(2-)  (cytosol)
   Genes: (Latilactobacillus_sakei_ELA214065__testmultiplegenomes.RAST.CDS.1391 or Latilactobacillus_sakei_ELA214065__testmultiplegenomes.RAST.CDS.482) or (Latilactobacillus_sakei_ELA214065__testmultiplegenomes.RAST.CDS.482 or Latilactobacillus_sakei_ELA214065__testmultiplegenomes.RAST.CDS.1391)

9. Ribulose 5-Phosphate 3-Epimerase, EC 5.1.3.1
   D-ribulose 5-phosphate(2-) <-> D-xylulose 5-phosphate(2-)  (cytosol)
   Genes: Latilactobacillus_sakei_ELA214065__testmultiplegenomes.RAST.CDS.839

10. D-Xylulose 5-phosphate D-glyceraldehyde-3-phosphate-lyase
   hydrogenphosphate + D-xylulose 5-phosphate(2-) -> Acetyl phosphate + Glyceraldehyde 3-phosphate + Water  (cytosol)
   Genes: Latilactobacillus_sakei_ELA214065__testmultiplegenomes.RAST.CDS.474

11. Ribose-5-Phosphate Isomerase, EC 5.3.1.6
   alpha-D-Ribose 5-phosphate <-> D-ribulose 5-phosphate(2-)  (cytosol)
   Genes: Latilactobacillus_sakei_ELA214065__testmultiplegenomes.RAST.CDS.251

12. phosphogluconate dehydrogenase, NAD-dependent
   6-Phospho-D-gluconate + Nicotinamide adenine dinucleotide -> Carbon dioxide + Nicotinamide adenine dinucleotide - reduced + D-ribulose 5-phosphate(2-)  (cytosol)
   Genes: Latilactobacillus_sakei_ELA214065__testmultiplegenomes.RAST.CDS.482 or Latilactobacillus_sakei_ELA214065__testmultiplegenomes.RAST.CDS.1391

13. gluconokinase, EC 2.7.1.12
   ATP + D-gluconate -> 6-Phospho-D-gluconate + ADP + proton  (cytosol)
   Genes: Latilactobacillus_sakei_ELA214065__testmultiplegenomes.RAST.CDS.483

14. ATPSedoheptulose 7-phosphate 1-phosphotransferase, EC 2.7.1, 2.7.1.11
   ATP + Sedoheptulose 7-phosphate -> ADP + proton + Sedoheptulose 1,7-bisphosphate  (cytosol)
   Genes: Latilactobacillus_sakei_ELA214065__testmultiplegenomes.RAST.CDS.127

15. Phosphopentomutase, EC 5.4.2, 5.4.2.2, 5.4.2.7
   alpha-D-Ribose 1-phosphate <-> alpha-D-Ribose 5-phosphate  (cytosol)
   Genes: Latilactobacillus_sakei_ELA214065__testmultiplegenomes.RAST.CDS.361

16. Phosphoribosylpyrophosphate Synthetase, EC 2.7.6.1
   ATP + alpha-D-Ribose 5-phosphate <-> AMP + proton + 5-Phospho-alpha-D-ribose 1-diphosphate  (cytosol)
   Genes: Latilactobacillus_sakei_ELA214065__testmultiplegenomes.RAST.CDS.295

17. Ribokinase, EC 2.7.1.15
   ATP + D-ribose -> ADP + proton + alpha-D-Ribose 5-phosphate  (cytosol)
   Genes: Latilactobacillus_sakei_ELA214065__testmultiplegenomes.RAST.CDS.1634

18. D-Ribulokinase
   ATP + D-ribulose -> ADP + proton + D-ribulose 5-phosphate(2-)  (cytosol)
   Genes: Latilactobacillus_sakei_ELA214065__testmultiplegenomes.RAST.CDS.898 or Latilactobacillus_sakei_ELA214065__testmultiplegenomes.RAST.CDS.897

19. L-ribulokinase (L-ribulose), EC 2.7.1.16
   ATP + L-Ribulose -> ADP + proton + L-Ribulose 5-phosphate  (cytosol)
   Genes: Latilactobacillus_sakei_ELA214065__testmultiplegenomes.RAST.CDS.897 or Latilactobacillus_sakei_ELA214065__testmultiplegenomes.RAST.CDS.898

Genes: Latilactobacillus_sakei_ELA214065__testmultiplegenomes.RAST.CDS.1634, Latilactobacillus_sakei_ELA214065__testmultiplegenomes.RAST.CDS.362, Latilactobacillus_sakei_ELA214065__testmultiplegenomes.RAST.CDS.1540, Latilactobacillus_sakei_ELA214065__testmultiplegenomes.RAST.CDS.1102, Latilactobacillus_sakei_ELA214065__testmultiplegenomes.RAST.CDS.1391, Latilactobacillus_sakei_ELA214065__testmultiplegenomes.RAST.CDS.482, Latilactobacillus_sakei_ELA214065__testmultiplegenomes.RAST.CDS.483, Latilactobacillus_sakei_ELA214065__testmultiplegenomes.RAST.CDS.127, Latilactobacillus_sakei_ELA214065__testmultiplegenomes.RAST.CDS.689, Latilactobacillus_sakei_ELA214065__testmultiplegenomes.RAST.CDS.361, Latilactobacillus_sakei_ELA214065__testmultiplegenomes.RAST.CDS.295, Latilactobacillus_sakei_ELA214065__testmultiplegenomes.RAST.CDS.898, Latilactobacillus_sakei_ELA214065__testmultiplegenomes.RAST.CDS.897, Latilactobacillus_sakei_ELA214065__testmultiplegenomes.RAST.CDS.839, Latilactobacillus_sakei_ELA214065__testmultiplegenomes.RAST.CDS.251, Latilactobacillus_sakei_ELA214065__testmultiplegenomes.RAST.CDS.474

Subsystem: Pentose phosphate pathway